Generated by homology with MetaCyc database (JunGeng/Microbiota-D3): 3-hydroxypropanoate/4-hydroxybutanate cycle
Organism: Odoribacter splanchnicus DSM 20712
8 reactions and 11 genes.

reaction | equation | compartment | EC | gene rule | PMID
malonic semialdehyde reductase;malonate semialdehyde reductase;3-hydroxypropionate:NADP+ oxidoreductase | 3-oxopropanoate + NADPH + H+ => 3-hydroxypropanoate + NADP+ | system | 1.1.1.298 | CKW01_RS05675 | -
succinyl-CoA reductase;succinate semialdehyde dehydrogenase | CoA + NADP+ + succinate semialdehyde <=> NADPH + H+ + succinyl-CoA | system | 1.2.1.76 | CKW01_RS10475 | -
methylmalonyl-CoA mutase | (R)-methylmalonyl-CoA <=> succinyl-CoA | system | 5.4.99.2 | scpA or CKW01_RS07740 | -
4-hydroxybutanoyl-CoA dehydratase;4-hydroxybutyryl-CoA dehydratase | 4-hydroxybutanoyl-CoA => crotonyl-CoA + H2O | system | 4.2.1.120 | CKW01_RS10495 | -
crotonyl-CoA hydratase;(S)-3-hydroxybutanoyl-CoA hydratase;crotonase;(S)-3-hydroxybutanoyl-CoA hydro-lyase (crotonoyl-CoA-forming);3-hydroxybutyryl-CoA dehydratase | (S)-3-hydroxybutanoyl-CoA <=> crotonyl-CoA + H2O | system | 4.2.1.150 | CKW01_RS16185 | -
(S)-3-hydroxybutyryl-CoA dehydrogenase;hydroxybutyryl-coA dehydrogenase;(S)-3-hydroxybutanoyl-CoA dehydrogeanse | NAD+ + (S)-3-hydroxybutanoyl-CoA <=> acetoacetyl-CoA + NADH + H+ | system | 1.1.1.35 | CKW01_RS16190 | -
propionyl-CoA carboxylase;propionyl CoA carboxylase | ATP + hydrogencarbonate + propanoyl-CoA <=> ADP + (S)-methylmalonyl-CoA + H+ + phosphate | system | 6.4.1.3 | CKW01_RS05260 or CKW01_RS08975 or CKW01_RS10500 | -
methylmalonyl-CoA epimerase;DL-methylmalonyl-CoA racemase;methylmalonyl CoA epimerase | (R)-methylmalonyl-CoA <=> (S)-methylmalonyl-CoA | system | 5.1.99.1 | mce | -

Genes: CKW01_RS05675, CKW01_RS10475, CKW01_RS10495, CKW01_RS16185, CKW01_RS16190, CKW01_RS05260, CKW01_RS08975, CKW01_RS10500, scpA, CKW01_RS07740, mce